Glutathione metabolism in Lactobacillus crispatus
Subsystem of Lactobacillus crispatus strain VMC6 (Tjmoutinho/Lactobacillus), a genome-scale metabolic model of Lactobacillus crispatus. It holds 3 reactions and 3 genes.
The model file names no subsystems; reactions are grouped by the subsystem or pathway that their identifiers have in BiGG, VMH, KEGG or MetaCyc, so a group may be only a fragment of its pathway.

1. L-cysteinylglycine dipeptidase (rxn00650_c), EC 3.4.11.1, 3.4.11.2, 3.4.11.23
   H2O + Cys-Gly ⇌ Glycine + L-Cysteine  (cytosol)
   Genes: 47770_._30_._peg_._2195 or 47770_._30_._peg_._26

2. glutathione gamma-glutamylaminopeptidase (rxn00350_c), EC 2.3.2.2, 3.4.19.13
   L-Glutamate + Cys-Gly → H2O + GSH  (cytosol)

3. Thiosulfate:thiol sulfurtransferase (rxn06060_c), EC 2.8.1.3
   2 GSH + H2S2O3 ⇌ H+ + Sulfite + Oxidized glutathione + H2S  (cytosol)
   Genes: 47770_._30_._peg_._1268